One subsystem of 1262880.0 (lanl/friendlyNets), a genome-scale metabolic model of Eubacterium sp. CAG:156: 6 reactions and 4 genes.
The model file names no subsystems; reactions are grouped by the subsystem or pathway that their identifiers have in BiGG, VMH, KEGG or MetaCyc, so a group may be only a fragment of its pathway.

reaction | equation | compartment | EC | gene rule | PMID
3-oxo-glutaryl-[acp] methyl ester synthase | Malonyl-acp-methyl-ester + Malonyl-acyl-carrierprotein- <-> CO2 + ACP + 3-Ketoglutaryl-ACP-methyl-ester | cytosol | - | CDA28543.1 | -
3-oxo-glutaryl-[acp] methyl ester reductase | 3-Ketoglutaryl-ACP-methyl-ester + NADPH + H+ <-> 3-Hydroxyglutaryl-ACP-methyl-ester + NADP | cytosol | 1.1.1.100 | CDA28544.1 | -
RXN-11477 | 3-Hydroxyglutaryl-ACP-methyl-ester -> Enoylglutaryl-ACP-methyl-esters + H2O | cytosol | 4.2.1.59 | CDA28541.1 | -
3-oxo-pimeloyl-[acp] methyl ester reductase | 3-Ketopimeloyl-ACP-methyl-esters + NADPH + H+ <-> NADP + 3-hydroxypimeloyl-ACP-methyl-esters | cytosol | 1.1.1.100 | CDA28544.1 | -
RXN-11481 | 3-hydroxypimeloyl-ACP-methyl-esters -> Enoylpimeloyl-ACP-methyl-esters + H2O | cytosol | 4.2.1.59 | CDA28541.1 | -
biotin synthase | Dethiobiotin + 2 S-Adenosyl-L-methionine + L-Cysteine -> L-Alanine + 2 L-Methionine + BIOT + 2 5'-Deoxyadenosine | cytosol | 2.8.1.6 | CDA28681.1 | -

Subsystem: biotin biosynthesis I